Reactions with no subsystem in Carnobacterium maltaromaticum (part 2 of 3)
Subsystem of Carnobacterium_maltaromaticum_A41_bc85__testmultiplegenomes.RAST.fbamodel (TheMEMOLab/SalmonMicrobialGenomeAtlas_SMGA), a genome-scale metabolic model of Carnobacterium maltaromaticum. It holds 267 reactions and 295 genes.

- ATP + L-Glutamate + 10-Formyltetrahydrofolate => ADP + Phosphate + H+ + 10-Formyl-THF-L-glutamate in the cytosol_0. 10-Formyltetrahydrofolate:L-glutamate ligase (ADP-forming) (EC 6.3.2.12, 6.3.2.17), encoded by (Carnobacterium_maltaromaticum_A41_bc85__testmultiplegenomes.RAST.CDS.1520 or Carnobacterium_maltaromaticum_A41_bc85__testmultiplegenomes.RAST.CDS.1519) and (Carnobacterium_maltaromaticum_A41_bc85__testmultiplegenomes.RAST.CDS.1520 or Carnobacterium_maltaromaticum_A41_bc85__testmultiplegenomes.RAST.CDS.1519).
- H2O + ala-L-glu-L <=> L-Glutamate + L-Alanine in the cytosol_0. methionyl aminopeptidase, encoded by (Carnobacterium_maltaromaticum_A41_bc85__testmultiplegenomes.RAST.CDS.940 or Carnobacterium_maltaromaticum_A41_bc85__testmultiplegenomes.RAST.CDS.2907) or Carnobacterium_maltaromaticum_A41_bc85__testmultiplegenomes.RAST.CDS.2524.
- H2O + ala-L-Thr-L <=> L-Alanine + L-Threonine in the cytosol_0. methionyl aminopeptidase, encoded by (Carnobacterium_maltaromaticum_A41_bc85__testmultiplegenomes.RAST.CDS.940 or Carnobacterium_maltaromaticum_A41_bc85__testmultiplegenomes.RAST.CDS.2907) or Carnobacterium_maltaromaticum_A41_bc85__testmultiplegenomes.RAST.CDS.2524.
- H2O + Ala-Gln <=> L-Alanine + L-Glutamine in the cytosol_0. aminopeptidase (EC 3.4.13.18), encoded by (Carnobacterium_maltaromaticum_A41_bc85__testmultiplegenomes.RAST.CDS.2907 or Carnobacterium_maltaromaticum_A41_bc85__testmultiplegenomes.RAST.CDS.940) or Carnobacterium_maltaromaticum_A41_bc85__testmultiplegenomes.RAST.CDS.2524.
- H2O + ala-L-asp-L <=> L-Alanine + L-Aspartate in the cytosol_0. aminopeptidase (EC 3.4.13.18), encoded by (Carnobacterium_maltaromaticum_A41_bc85__testmultiplegenomes.RAST.CDS.940 or Carnobacterium_maltaromaticum_A41_bc85__testmultiplegenomes.RAST.CDS.2907) or Carnobacterium_maltaromaticum_A41_bc85__testmultiplegenomes.RAST.CDS.2524.
- H2O + Ala-His <=> L-Alanine + L-Histidine in the cytosol_0. aminopeptidase (EC 3.4.13.18), encoded by (Carnobacterium_maltaromaticum_A41_bc85__testmultiplegenomes.RAST.CDS.2907 or Carnobacterium_maltaromaticum_A41_bc85__testmultiplegenomes.RAST.CDS.940) or Carnobacterium_maltaromaticum_A41_bc85__testmultiplegenomes.RAST.CDS.2524.
- H2O + H+ + met-L-ala-L <=> L-Alanine + L-Methionine in the cytosol_0. methionyl aminopeptidase, encoded by (Carnobacterium_maltaromaticum_A41_bc85__testmultiplegenomes.RAST.CDS.2907 or Carnobacterium_maltaromaticum_A41_bc85__testmultiplegenomes.RAST.CDS.940) or Carnobacterium_maltaromaticum_A41_bc85__testmultiplegenomes.RAST.CDS.2524.
- H2O + L-Methionine + trdox <=> trdrd + L-Methionine (R)-S-oxide in the cytosol_0. L methionine thioredoxin disulfide S oxidoreductase L methionine R S oxide forming (EC 1.8.4.14), encoded by Carnobacterium_maltaromaticum_A41_bc85__testmultiplegenomes.RAST.CDS.1505.
- H2S2O3 + O-Acetyl-L-serine + trdrd => Acetate + H+ + Sulfite + L-Cysteine + trdox in the cytosol_0. O3 acetyl L serine thiosulfate 2 amino 2 carboxyethyltransferase reducing L cysteine forming (EC 2.5.1.47, 2.5.1.49), encoded by Carnobacterium_maltaromaticum_A41_bc85__testmultiplegenomes.RAST.CDS.588 or Carnobacterium_maltaromaticum_A41_bc85__testmultiplegenomes.RAST.CDS.590 or Carnobacterium_maltaromaticum_A41_bc85__testmultiplegenomes.RAST.CDS.589.
- H2O + trdox + Peptide-L-methionine <=> trdrd + Peptide-L-methionine (R)-S-oxide in the cytosol_0. peptide-methionine:thioredoxin-disulfide S-oxidoreductase (EC 1.8.4.12), encoded by Carnobacterium_maltaromaticum_A41_bc85__testmultiplegenomes.RAST.CDS.2457.
- H2O + Gly-Met <=> Glycine + L-Methionine in the cytosol_0. aminopeptidase (EC 3.4.13.18), encoded by (Carnobacterium_maltaromaticum_A41_bc85__testmultiplegenomes.RAST.CDS.2907 or Carnobacterium_maltaromaticum_A41_bc85__testmultiplegenomes.RAST.CDS.940) or Carnobacterium_maltaromaticum_A41_bc85__testmultiplegenomes.RAST.CDS.2524.
- H2O + Gly-Leu <=> Glycine + L-Leucine in the cytosol_0. Gly-Leu aminopeptidase (EC 3.4.11.2), encoded by (Carnobacterium_maltaromaticum_A41_bc85__testmultiplegenomes.RAST.CDS.2907 or Carnobacterium_maltaromaticum_A41_bc85__testmultiplegenomes.RAST.CDS.940) or Carnobacterium_maltaromaticum_A41_bc85__testmultiplegenomes.RAST.CDS.2524.
- H2O + gly-asn-L <=> Glycine + L-Asparagine in the cytosol_0. methionyl aminopeptidase, encoded by (Carnobacterium_maltaromaticum_A41_bc85__testmultiplegenomes.RAST.CDS.2907 or Carnobacterium_maltaromaticum_A41_bc85__testmultiplegenomes.RAST.CDS.940) or Carnobacterium_maltaromaticum_A41_bc85__testmultiplegenomes.RAST.CDS.2524.
- Succinylbenzoyl-CoA => CoA + 1-4-Dihydroxy-2-naphthoate in the cytosol_0. O-Succinylbenzoyl-CoA 1,4-dihydroxy-2-naphthoate-lyase (EC 4.1.3.36), encoded by Carnobacterium_maltaromaticum_A41_bc85__testmultiplegenomes.RAST.CDS.3775.
- S-Adenosyl-L-methionine + Tetrahydropteroyltri-L-glutamate => S-Adenosyl-homocysteine + H+ + 5-Methyltetrahydropteroyltri-L-glutamate in the cytosol_0. Methyltransferase (EC 2.1.1.-), encoded by Carnobacterium_maltaromaticum_A41_bc85__testmultiplegenomes.RAST.CDS.1285.
- ATP + 1,2-Diacyl-sn-glycerol ditetradec-7-enoyl => ADP + 1,2-ditetradec-7-enoyl-sn-glycerol 3-phosphate in the cytosol_0. diacylglycerol kinase (n-C14:1) (EC 2.7.1.107), encoded by Carnobacterium_maltaromaticum_A41_bc85__testmultiplegenomes.RAST.CDS.2079.
- CTP + 1,2-ditetradec-7-enoyl-sn-glycerol 3-phosphate => PPi + H+ + CDP-1,2-ditetradec-7-enoylglycerol in the cytosol_0. CDP-diacylglycerol synthetase (n-C14:1) (EC 2.7.7.41), encoded by Carnobacterium_maltaromaticum_A41_bc85__testmultiplegenomes.RAST.CDS.2263.
- ATP + 1,2-Dianteisoheptadecanoyl-sn-glycerol <=> ADP + 1,2-dianteisoheptadecanoyl-sn-glycerol 3-phosphate in the cytosol_0. anteisoheptadecanoyl-Diacylglycerol kinase (EC 2.7.1.107), encoded by Carnobacterium_maltaromaticum_A41_bc85__testmultiplegenomes.RAST.CDS.2079.
- CTP + 1,2-dianteisoheptadecanoyl-sn-glycerol 3-phosphate => PPi + H+ + CDP-1,2-dianteisoheptadecanoylglycerol in the cytosol_0. anteisoheptadecanoyl-phosphatidate cytidylyltransferase (EC 2.7.7.41), encoded by Carnobacterium_maltaromaticum_A41_bc85__testmultiplegenomes.RAST.CDS.2263.
- NADH + H+ + 6-methyl-trans-oct-2-enoyl-ACP => NAD + 6-methyl-octanoyl-ACP in the cytosol_0. 6-methyl-trans-oct-2-enoyl-ACP:NAD+ oxidoreductase (A-specific) (EC 1.3.1.0), encoded by Carnobacterium_maltaromaticum_A41_bc85__testmultiplegenomes.RAST.CDS.2787 or Carnobacterium_maltaromaticum_A41_bc85__testmultiplegenomes.RAST.CDS.2786.
- 5-methyl-3-hydroxy-hexanoyl-ACP <=> H2O + 5-methyl-trans-hex-2-enoyl-ACP in the cytosol_0. 5-methyl-3-hydroxy-hexanoyl-ACP hydro-lyase (EC 4.2.1.0), encoded by Carnobacterium_maltaromaticum_A41_bc85__testmultiplegenomes.RAST.CDS.2382.
- NADH + H+ + 5-methyl-trans-hex-2-enoyl-ACP => NAD + 5-methyl-hexanoyl-ACP in the cytosol_0. 5-methyl-trans-hex-2-enoyl-ACP:NAD+ oxidoreductase (A-specific) (EC 1.3.1.0), encoded by Carnobacterium_maltaromaticum_A41_bc85__testmultiplegenomes.RAST.CDS.2787 or Carnobacterium_maltaromaticum_A41_bc85__testmultiplegenomes.RAST.CDS.2786.
- 7-methyl-3-hydroxy-octanoyl-ACP <=> H2O + 7-methyl-trans-oct-2-enoyl-ACP in the cytosol_0. 7-methyl-3-hydroxy-octanoyl-ACP hydro-lyase (EC 4.2.1.0), encoded by Carnobacterium_maltaromaticum_A41_bc85__testmultiplegenomes.RAST.CDS.2382.
- NADH + H+ + 7-methyl-trans-oct-2-enoyl-ACP => NAD + 7-methyl-octanoyl-ACP in the cytosol_0. 7-methyl-trans-oct-2-enoyl-ACP:NAD+ oxidoreductase (A-specific) (EC 1.3.1.0), encoded by Carnobacterium_maltaromaticum_A41_bc85__testmultiplegenomes.RAST.CDS.2786 or Carnobacterium_maltaromaticum_A41_bc85__testmultiplegenomes.RAST.CDS.2787.
- NADH + H+ + 12-methyl-trans-tetra-dec-2-enoyl-ACP => NAD + 12-methyl-tetra-decanoyl-ACP in the cytosol_0. 12-methyl-trans-tetra-dec-2-enoyl-ACP:NAD+ oxidoreductase (A-specific) (EC 1.3.1.0), encoded by Carnobacterium_maltaromaticum_A41_bc85__testmultiplegenomes.RAST.CDS.2786 or Carnobacterium_maltaromaticum_A41_bc85__testmultiplegenomes.RAST.CDS.2787.
- H2O + ATP + Selenomethionine => Phosphate + PPi + H+ + Se-Adenosylselenomethionine in the cytosol_0. ATP L selenomethione S adenosyltransferase (EC 2.5.1.6), encoded by Carnobacterium_maltaromaticum_A41_bc85__testmultiplegenomes.RAST.CDS.1244.
- NAD + TTP => NADP + H+ + dTDP in the cytosol_0. NAD kinase (dTTP) (EC 2.7.1.23), encoded by Carnobacterium_maltaromaticum_A41_bc85__testmultiplegenomes.RAST.CDS.2751.
- H2O + gly-pro-L => Glycine + L-Proline in the cytosol_0. methionyl aminopeptidase, encoded by (Carnobacterium_maltaromaticum_A41_bc85__testmultiplegenomes.RAST.CDS.2907 or Carnobacterium_maltaromaticum_A41_bc85__testmultiplegenomes.RAST.CDS.940) or Carnobacterium_maltaromaticum_A41_bc85__testmultiplegenomes.RAST.CDS.2524.
- ATP + CoA + fa4 => PPi + AMP + fa4coa in the cytosol_0. FACOAL150(anteiso) (EC 6.2.1.3), encoded by Carnobacterium_maltaromaticum_A41_bc85__testmultiplegenomes.RAST.CDS.204.
- ATP + 1,2-Diisopentadecanoyl-sn-glycerol <=> ADP + 1,2-diisopentadecanoyl-sn-glycerol 3-phosphate in the cytosol_0. isopentadecanoyl-Diacylglycerol kinase (EC 2.7.1.107), encoded by Carnobacterium_maltaromaticum_A41_bc85__testmultiplegenomes.RAST.CDS.2079.
- CTP + 1,2-diisopentadecanoyl-sn-glycerol 3-phosphate => PPi + H+ + CDP-1,2-diisopentadecanoylglycerol in the cytosol_0. isopentadecanoyl-phosphatidate cytidylyltransferase (EC 2.7.7.41), encoded by Carnobacterium_maltaromaticum_A41_bc85__testmultiplegenomes.RAST.CDS.2263.
- NADH + H+ + 8-methyl-trans-dec-2-enoyl-ACP => NAD + 8-methyl-decanoyl-ACP in the cytosol_0. 8-methyl-trans-dec-2-enoyl-ACP:NAD+ oxidoreductase (A-specific) (EC 1.3.1.0), encoded by Carnobacterium_maltaromaticum_A41_bc85__testmultiplegenomes.RAST.CDS.2787 or Carnobacterium_maltaromaticum_A41_bc85__testmultiplegenomes.RAST.CDS.2786.
- ATP + 1,2-Diacyl-sn-glycerol dioctadec-11-enoyl <=> ADP + 1,2-dioctadec-11-enoyl-sn-glycerol 3-phosphate in the cytosol_0. diacylglycerol kinase (n-C18:1) (EC 2.7.1.107), encoded by Carnobacterium_maltaromaticum_A41_bc85__testmultiplegenomes.RAST.CDS.2079.
- CTP + 1,2-dioctadec-11-enoyl-sn-glycerol 3-phosphate => PPi + H+ + CDP-1,2-dioctadec-11-enoylglycerol in the cytosol_0. CDP-diacylglycerol synthetase (n-C18:1) (EC 2.7.7.41), encoded by Carnobacterium_maltaromaticum_A41_bc85__testmultiplegenomes.RAST.CDS.2263.
- ATP + 1,2-Diacyl-sn-glycerol dihexadecanoyl => ADP + 1,2-dihexadecanoyl-sn-glycerol 3-phosphate in the cytosol_0. diacylglycerol kinase (n-C16:0) (EC 2.7.1.107), encoded by Carnobacterium_maltaromaticum_A41_bc85__testmultiplegenomes.RAST.CDS.2079.
- CTP + 1,2-dihexadecanoyl-sn-glycerol 3-phosphate => PPi + H+ + CDP-1,2-dihexadecanoylglycerol in the cytosol_0. CDP-diacylglycerol synthetase (n-C16:0) (EC 2.7.7.41), encoded by Carnobacterium_maltaromaticum_A41_bc85__testmultiplegenomes.RAST.CDS.2263.
- NADH + H+ + 14-methyl-trans-pentadec-2-enoyl-ACP => NAD + 14-methyl-pentadecanoyl-ACP in the cytosol_0. 14-methyl-trans-pentadec-2-enoyl-ACP:NAD+ oxidoreductase (A-specific) (EC 1.3.1.0), encoded by Carnobacterium_maltaromaticum_A41_bc85__testmultiplegenomes.RAST.CDS.2787 or Carnobacterium_maltaromaticum_A41_bc85__testmultiplegenomes.RAST.CDS.2786.
- NADH + H+ + 13-methyl-trans-tetra-dec-2-enoyl-ACP => NAD + 13-methyl-tetra-decanoyl-ACP in the cytosol_0. 13-methyl-trans-tetra-dec-2-enoyl-ACP:NAD+ oxidoreductase (A-specific) (EC 1.3.1.0), encoded by Carnobacterium_maltaromaticum_A41_bc85__testmultiplegenomes.RAST.CDS.2787 or Carnobacterium_maltaromaticum_A41_bc85__testmultiplegenomes.RAST.CDS.2786.
- 24 CDPglycerol + Diglucosyl-1,2 diisoheptadecanoylglycerol <=> 24 CMP + 24 H+ + Isoheptadecanoyllipoteichoic acid (n=24), linked, unsubstituted in the cytosol_0. isoheptadecanoyl-lipoteichoic acid synthesis (n=24), linked, unsubstituted (EC 2.7.8.12), encoded by Carnobacterium_maltaromaticum_A41_bc85__testmultiplegenomes.RAST.CDS.930.
- 24 ATP + 24 D-Alanine + Isoheptadecanoyllipoteichoic acid (n=24), linked, unsubstituted => 24 PPi + 24 AMP + 48 H+ + Isoheptadecanoyllipoteichoic acid (n=24), linked, D-alanine substituted in the cytosol_0. isoheptadecanoyl-lipoteichoic acid synthesis (n=24), unlinked, D-alanine substituted, encoded by Carnobacterium_maltaromaticum_A41_bc85__testmultiplegenomes.RAST.CDS.2579 or Carnobacterium_maltaromaticum_A41_bc85__testmultiplegenomes.RAST.CDS.2578.
- ATP + NH3 + Undecaprenyl-diphospho-N-acetylmuramoyl-(N-acetylglucosamine)-L-alanyl-D-glutamyl-L-lysyl-D-alanyl-D-alanine => ADP + Phosphate + H+ + Undecaprenyl-diphospho-N-acetylmuramoyl-(N-acetylglucosamine)-L-alanyl-D-glutaminyl-L-lysyl-D-alanyl-D-alanine in the cytosol_0. Undecaprenyl-diphospho-N-acetylmuramoyl-(N-acetylglucosamine)- (EC 6.3.1.2), encoded by Carnobacterium_maltaromaticum_A41_bc85__testmultiplegenomes.RAST.CDS.2404.
- NADH + H+ + 10-methyl-trans-undec-2-enoyl-ACP => NAD + 10-methyl-undecanoyl-ACP in the cytosol_0. 10-methyl-trans-undec-2-enoyl-ACP:NAD+ oxidoreductase (A-specific) (EC 1.3.1.0), encoded by Carnobacterium_maltaromaticum_A41_bc85__testmultiplegenomes.RAST.CDS.2787 or Carnobacterium_maltaromaticum_A41_bc85__testmultiplegenomes.RAST.CDS.2786.
- NADH + H+ + 6-methyl-trans-hept-2-enoyl-ACP => NAD + 6-methyl-heptanoyl-ACP in the cytosol_0. 6-methyl-trans-hept-2-enoyl-ACP:NAD+ oxidoreductase (A-specific) (EC 1.3.1.0), encoded by Carnobacterium_maltaromaticum_A41_bc85__testmultiplegenomes.RAST.CDS.2787 or Carnobacterium_maltaromaticum_A41_bc85__testmultiplegenomes.RAST.CDS.2786.
- 24 CDPglycerol + Diglucosyl-1,2 distearoylglycerol <=> 24 CMP + 24 H+ + Stearoyllipoteichoic acid (n=24), linked, unsubstituted in the cytosol_0. stearoyl-lipoteichoic acid synthesis (n=24), linked, unsubstituted (EC 2.7.8.12), encoded by Carnobacterium_maltaromaticum_A41_bc85__testmultiplegenomes.RAST.CDS.930.
- 24 UDP-N-acetylglucosamine + Stearoyllipoteichoic acid (n=24), linked, unsubstituted <=> 24 UDP + Stearoyllipoteichoic acid (n=24), linked, N-acetyl-D-glucosamine in the cytosol_0. stearoyl-lipoteichoic acid synthesis (n=24), linked, N-acetylglucosamine substituted (EC 2.7.8.-), encoded by Carnobacterium_maltaromaticum_A41_bc85__testmultiplegenomes.RAST.CDS.3119.
- 24 UDP-glucose + Stearoyllipoteichoic acid (n=24), linked, unsubstituted <=> 24 UDP + Stearoyllipoteichoic acid (n=24), linked, glucose substituted in the cytosol_0. stearoyl-lipoteichoic acid synthesis (n=24), linked, glucose substituted (EC 2.4.1.52), encoded by Carnobacterium_maltaromaticum_A41_bc85__testmultiplegenomes.RAST.CDS.17.
- 24 ATP + 24 D-Alanine + Stearoyllipoteichoic acid (n=24), linked, unsubstituted => 24 PPi + 24 AMP + 48 H+ + Stearoyllipoteichoic acid (n=24), linked, D-alanine substituted in the cytosol_0. stearoyl-lipoteichoic acid synthesis (n=24), unlinked, D-alanine substituted, encoded by Carnobacterium_maltaromaticum_A41_bc85__testmultiplegenomes.RAST.CDS.2579 or Carnobacterium_maltaromaticum_A41_bc85__testmultiplegenomes.RAST.CDS.2578.
- 11-methyl-3-hydroxy-dodecanoyl-ACP <=> H2O + 11-methyl-trans-dodec-2-enoyl-ACP in the cytosol_0. 11-methyl-3-hydroxy-dodecanoyl-ACP hydro-lyase (EC 4.2.1.0), encoded by Carnobacterium_maltaromaticum_A41_bc85__testmultiplegenomes.RAST.CDS.2382.
- NADH + H+ + 11-methyl-trans-dodec-2-enoyl-ACP => NAD + 11-methyl-dodecanoyl-ACP in the cytosol_0. 11-methyl-trans-dodec-2-enoyl-ACP:NAD+ oxidoreductase (A-specific) (EC 1.3.1.0), encoded by Carnobacterium_maltaromaticum_A41_bc85__testmultiplegenomes.RAST.CDS.2786 or Carnobacterium_maltaromaticum_A41_bc85__testmultiplegenomes.RAST.CDS.2787.
- H+ + dATP + GMP <=> GDP + dADP in the cytosol_0. guanylate kinase (GMP:dATP), encoded by Carnobacterium_maltaromaticum_A41_bc85__testmultiplegenomes.RAST.CDS.1728.
- H2O + Brachiose => 2 D-Glucose in the cytosol_0. Isomaltose 6-alpha-D-glucanohydrolase (EC 3.2.1.10), encoded by Carnobacterium_maltaromaticum_A41_bc85__testmultiplegenomes.RAST.CDS.2855.
- H2O + Maltotetraose <=> D-Glucose + Amylotriose in the cytosol_0. Maltodextrin glucosidase (maltotetraose), encoded by Carnobacterium_maltaromaticum_A41_bc85__testmultiplegenomes.RAST.CDS.2855.
- H2O + Maltoheptaose <=> D-Glucose + Maltohexaose in the cytosol_0. Maltodextrin glucosidase (maltoheptaose), encoded by Carnobacterium_maltaromaticum_A41_bc85__testmultiplegenomes.RAST.CDS.2855.
- => RNA transcription in the cytosol_0. RNA transcription, encoded by (Carnobacterium_maltaromaticum_A41_bc85__testmultiplegenomes.RAST.CDS.4013 or Carnobacterium_maltaromaticum_A41_bc85__testmultiplegenomes.RAST.CDS.4012 or Carnobacterium_maltaromaticum_A41_bc85__testmultiplegenomes.RAST.CDS.4014 or Carnobacterium_maltaromaticum_A41_bc85__testmultiplegenomes.RAST.CDS.4011) and Carnobacterium_maltaromaticum_A41_bc85__testmultiplegenomes.RAST.CDS.3975 and Carnobacterium_maltaromaticum_A41_bc85__testmultiplegenomes.RAST.CDS.1755 and Carnobacterium_maltaromaticum_A41_bc85__testmultiplegenomes.RAST.CDS.4286 and (Carnobacterium_maltaromaticum_A41_bc85__testmultiplegenomes.RAST.CDS.97 or Carnobacterium_maltaromaticum_A41_bc85__testmultiplegenomes.RAST.CDS.98) and (Carnobacterium_maltaromaticum_A41_bc85__testmultiplegenomes.RAST.CDS.2064 or Carnobacterium_maltaromaticum_A41_bc85__testmultiplegenomes.RAST.CDS.2370) and Carnobacterium_maltaromaticum_A41_bc85__testmultiplegenomes.RAST.CDS.96 and (Carnobacterium_maltaromaticum_A41_bc85__testmultiplegenomes.RAST.CDS.4013 or Carnobacterium_maltaromaticum_A41_bc85__testmultiplegenomes.RAST.CDS.4011 or Carnobacterium_maltaromaticum_A41_bc85__testmultiplegenomes.RAST.CDS.4014 or Carnobacterium_maltaromaticum_A41_bc85__testmultiplegenomes.RAST.CDS.4012) and (Carnobacterium_maltaromaticum_A41_bc85__testmultiplegenomes.RAST.CDS.2254 or Carnobacterium_maltaromaticum_A41_bc85__testmultiplegenomes.RAST.CDS.2255).
- (R)-3-hydroxy-cis-dodec-5-enoyl-[acyl-carrier protein] <=> H2O + trans-3-cis-5-dodecenoyl-[acyl-carrier protein] in the cytosol_0. 3-hydroxyacyl-[acyl-carrier-protein] dehydratase (n-C12:1) (EC 4.2.1.61), encoded by Carnobacterium_maltaromaticum_A41_bc85__testmultiplegenomes.RAST.CDS.2382.
- H2O + two linked disacharide pentapeptide and tetrapeptide murein units (uncrosslinked, middle of chain) <=> D-Alanine + two linked disacharide tetrapeptide murein units (uncrosslinked, middle of chain) in the cytosol_0. murein D,D-carboxypeptidase (murein5p4p) (periplasm) (EC 3.4.16.4), encoded by Carnobacterium_maltaromaticum_A41_bc85__testmultiplegenomes.RAST.CDS.945 or Carnobacterium_maltaromaticum_A41_bc85__testmultiplegenomes.RAST.CDS.25 or Carnobacterium_maltaromaticum_A41_bc85__testmultiplegenomes.RAST.CDS.1022 or Carnobacterium_maltaromaticum_A41_bc85__testmultiplegenomes.RAST.CDS.257.
- 24 ATP + 24 D-Alanine + Myristoyllipoteichoic acid (n=24), linked, unsubstituted => 24 PPi + 24 AMP + 50 H+ + Myristoyllipoteichoic acid (n=24), linked, D-alanine substituted in the cytosol_0. myristoyl-lipoteichoic acid synthesis (n=24), unlinked, D-alanine substituted, encoded by Carnobacterium_maltaromaticum_A41_bc85__testmultiplegenomes.RAST.CDS.2578 or Carnobacterium_maltaromaticum_A41_bc85__testmultiplegenomes.RAST.CDS.2579.
- 24 ATP + 24 D-Alanine + Isopentadecanoyllipoteichoic acid (n=24), linked, unsubstituted => 24 PPi + 24 AMP + 48 H+ + Isopentadecanoyllipoteichoic acid (n=24), linked, D-alanine substituted in the cytosol_0. isopentadecanoyl-lipoteichoic acid synthesis (n=24), unlinked, D-alanine substituted, encoded by Carnobacterium_maltaromaticum_A41_bc85__testmultiplegenomes.RAST.CDS.2578 or Carnobacterium_maltaromaticum_A41_bc85__testmultiplegenomes.RAST.CDS.2579.
- 24 ATP + 24 D-Alanine + Isotetradecanoyllipoteichoic acid (n=24), linked, unsubstituted => 24 PPi + 24 AMP + 48 H+ + Isotetradecanoyllipoteichoic acid (n=24), linked, D-alanine substituted in the cytosol_0. isotetradecanoyl-lipoteichoic acid synthesis (n=24), unlinked, D-alanine substituted, encoded by Carnobacterium_maltaromaticum_A41_bc85__testmultiplegenomes.RAST.CDS.2579 or Carnobacterium_maltaromaticum_A41_bc85__testmultiplegenomes.RAST.CDS.2578.
- H2O + UDP-N-acetylmuramoyl-L-alanyl-D-gamma-glutamyl-meso-2,6-diaminopimelate-D-alanine <=> D-Alanine + UDP-N-acetylmuramoyl-L-alanyl-D-gamma-glutamyl-meso-2-6-diaminopimelate in the cytosol_0. UDP-N-acetylmuramoyl-L-alanyl-D-gamma-glutamyl-meso-2,6-diaminopimelate-D-alanine L,D-carboxypeptidase, encoded by Carnobacterium_maltaromaticum_A41_bc85__testmultiplegenomes.RAST.CDS.2136 or Carnobacterium_maltaromaticum_A41_bc85__testmultiplegenomes.RAST.CDS.1959 or Carnobacterium_maltaromaticum_A41_bc85__testmultiplegenomes.RAST.CDS.2135.
- 24 ATP + 24 D-Alanine + Palmitoyllipoteichoic acid (n=24), linked, unsubstituted => 24 PPi + 24 AMP + 48 H+ + Palmitoyllipoteichoic acid (n=24), linked, D-alanine substituted in the cytosol_0. palmitoyl-lipoteichoic acid synthesis (n=24), unlinked, D-alanine substituted, encoded by Carnobacterium_maltaromaticum_A41_bc85__testmultiplegenomes.RAST.CDS.2578 or Carnobacterium_maltaromaticum_A41_bc85__testmultiplegenomes.RAST.CDS.2579.
- 24 ATP + 24 D-Alanine + Anteisopentadecanoyllipoteichoic acid (n=24), linked, unsubstituted => 24 PPi + 24 AMP + 47 H+ + Anteisopentadecanoyllipoteichoic acid (n=24), linked, D-alanine substituted in the cytosol_0. anteisopentadecanoyl-lipoteichoic acid synthesis (n=24), unlinked, D-alanine substituted, encoded by Carnobacterium_maltaromaticum_A41_bc85__testmultiplegenomes.RAST.CDS.2579 or Carnobacterium_maltaromaticum_A41_bc85__testmultiplegenomes.RAST.CDS.2578.
- 45 ATP + 45 D-Alanine + Prenol-45n teichoic acid => 45 PPi + 45 AMP + 90 H+ + Prenol-45n teichoic acid-alanine substituted in the cytosol_0. D-alanine-poly(phosphoribitol) ligase (EC 6.1.1.13), encoded by Carnobacterium_maltaromaticum_A41_bc85__testmultiplegenomes.RAST.CDS.2582 and (Carnobacterium_maltaromaticum_A41_bc85__testmultiplegenomes.RAST.CDS.2579 or Carnobacterium_maltaromaticum_A41_bc85__testmultiplegenomes.RAST.CDS.2578) and Carnobacterium_maltaromaticum_A41_bc85__testmultiplegenomes.RAST.CDS.2581.
- H2O + two disacharide linked murein units, pentapeptide crosslinked tetrapeptide (A2pm->D-ala) (middle of chain) <=> D-Alanine + two disacharide linked murein units, tetrapeptide corsslinked tetrapeptide (A2pm->D-ala) (middle of chain) in the cytosol_0. murein D,D-carboxypeptidase (murein5px4p) (periplasm) (EC 3.4.16.4), encoded by Carnobacterium_maltaromaticum_A41_bc85__testmultiplegenomes.RAST.CDS.257 or Carnobacterium_maltaromaticum_A41_bc85__testmultiplegenomes.RAST.CDS.945 or Carnobacterium_maltaromaticum_A41_bc85__testmultiplegenomes.RAST.CDS.25 or Carnobacterium_maltaromaticum_A41_bc85__testmultiplegenomes.RAST.CDS.1022.
- 24 ATP + 24 D-Alanine + Anteisoheptadecanoyllipoteichoic acid (n=24), linked, unsubstituted => 24 PPi + 24 AMP + 48 H+ + Anteisoheptadecanoyllipoteichoic acid (n=24), linked, D-alanine substituted in the cytosol_0. anteisoheptadecanoyl-lipoteichoic acid synthesis (n=24), unlinked, D-alanine substituted, encoded by Carnobacterium_maltaromaticum_A41_bc85__testmultiplegenomes.RAST.CDS.2578 or Carnobacterium_maltaromaticum_A41_bc85__testmultiplegenomes.RAST.CDS.2579.
- 14-methyl-3-hydroxy-hexa-decanoyl-ACP <=> H2O + 14-methyl-trans-hexa-dec-2-enoyl-ACP in the cytosol_0. 14-methyl-3-hydroxy-hexa-decanoyl-ACP hydro-lyase (EC 4.2.1.0), encoded by Carnobacterium_maltaromaticum_A41_bc85__testmultiplegenomes.RAST.CDS.2382.
- NADH + H+ + 14-methyl-trans-hexa-dec-2-enoyl-ACP => NAD + 14-methyl-hexa-decanoyl-ACP in the cytosol_0. 14-methyl-trans-hexa-dec-2-enoyl-ACP:NAD+ oxidoreductase (A-specific) (EC 1.3.1.0), encoded by Carnobacterium_maltaromaticum_A41_bc85__testmultiplegenomes.RAST.CDS.2787 or Carnobacterium_maltaromaticum_A41_bc85__testmultiplegenomes.RAST.CDS.2786.
- Acetyl-CoA + Maltose => CoA + Acetyl-maltose in the cytosol_0. Acetyl-CoA:maltose O-acetyltransferase (EC 2.3.1.79), encoded by Carnobacterium_maltaromaticum_A41_bc85__testmultiplegenomes.RAST.CDS.325 or Carnobacterium_maltaromaticum_A41_bc85__testmultiplegenomes.RAST.CDS.1110.
- H2O + Ala-Leu => L-Alanine + L-Leucine in the cytosol_0. aminopeptidase (EC 3.4.13.18), encoded by (Carnobacterium_maltaromaticum_A41_bc85__testmultiplegenomes.RAST.CDS.940 or Carnobacterium_maltaromaticum_A41_bc85__testmultiplegenomes.RAST.CDS.2907) or Carnobacterium_maltaromaticum_A41_bc85__testmultiplegenomes.RAST.CDS.2524.
- 24 CDPglycerol + Diglucosyl-1,2 diisotetradecanoylglycerol <=> 24 CMP + 24 H+ + Isotetradecanoyllipoteichoic acid (n=24), linked, unsubstituted in the cytosol_0. isotetradecanoyl-lipoteichoic acid synthesis (n=24), linked, unsubstituted (EC 2.7.8.12), encoded by Carnobacterium_maltaromaticum_A41_bc85__testmultiplegenomes.RAST.CDS.930.
- 24 UDP-glucose + Isotetradecanoyllipoteichoic acid (n=24), linked, unsubstituted <=> 24 UDP + Isotetradecanoyllipoteichoic acid (n=24), linked, glucose substituted in the cytosol_0. isotetradecanoyl-lipoteichoic acid synthesis (n=24), linked, glucose substituted (EC 2.4.1.52), encoded by Carnobacterium_maltaromaticum_A41_bc85__testmultiplegenomes.RAST.CDS.17.
- 24 UDP-N-acetylglucosamine + Isotetradecanoyllipoteichoic acid (n=24), linked, unsubstituted <=> 24 UDP + Isotetradecanoyllipoteichoic acid (n=24), linked, N-acetyl-D-glucosamine in the cytosol_0. isotetradecanoyl-lipoteichoic acid synthesis (n=24), linked, N-acetylglucosamine substituted (EC 2.7.8.-), encoded by Carnobacterium_maltaromaticum_A41_bc85__testmultiplegenomes.RAST.CDS.3119.
- 15-methyl-3-hydroxy-hexa-decanoyl-ACP <=> H2O + 15-methyl-trans-hexa-dec-2-enoyl-ACP in the cytosol_0. 15-methyl-3-hydroxy-hexa-decanoyl-ACP hydro-lyase (EC 4.2.1.0), encoded by Carnobacterium_maltaromaticum_A41_bc85__testmultiplegenomes.RAST.CDS.2382.
- NADH + H+ + 15-methyl-trans-hexa-dec-2-enoyl-ACP => NAD + 15-methyl-hexa-decanoyl-ACP in the cytosol_0. 15-methyl-trans-hexa-dec-2-enoyl-ACP:NAD+ oxidoreductase (A-specific) (EC 1.3.1.0), encoded by Carnobacterium_maltaromaticum_A41_bc85__testmultiplegenomes.RAST.CDS.2787 or Carnobacterium_maltaromaticum_A41_bc85__testmultiplegenomes.RAST.CDS.2786.
- ATP + CoA + fa12 => PPi + AMP + fa12coa in the cytosol_0. FACOAL170(anteiso) (EC 6.2.1.3), encoded by Carnobacterium_maltaromaticum_A41_bc85__testmultiplegenomes.RAST.CDS.204.
- => Protein biosynthesis in the cytosol_0. Protein biosynthesis, encoded by (Carnobacterium_maltaromaticum_A41_bc85__testmultiplegenomes.RAST.CDS.2089 and Carnobacterium_maltaromaticum_A41_bc85__testmultiplegenomes.RAST.CDS.3984 and (Carnobacterium_maltaromaticum_A41_bc85__testmultiplegenomes.RAST.CDS.2940 or Carnobacterium_maltaromaticum_A41_bc85__testmultiplegenomes.RAST.CDS.2941) and Carnobacterium_maltaromaticum_A41_bc85__testmultiplegenomes.RAST.CDS.1534 and Carnobacterium_maltaromaticum_A41_bc85__testmultiplegenomes.RAST.CDS.4002 and (Carnobacterium_maltaromaticum_A41_bc85__testmultiplegenomes.RAST.CDS.452 or Carnobacterium_maltaromaticum_A41_bc85__testmultiplegenomes.RAST.CDS.453) and Carnobacterium_maltaromaticum_A41_bc85__testmultiplegenomes.RAST.CDS.2599 and (Carnobacterium_maltaromaticum_A41_bc85__testmultiplegenomes.RAST.CDS.3999 or Carnobacterium_maltaromaticum_A41_bc85__testmultiplegenomes.RAST.CDS.4000) and Carnobacterium_maltaromaticum_A41_bc85__testmultiplegenomes.RAST.CDS.1536 and Carnobacterium_maltaromaticum_A41_bc85__testmultiplegenomes.RAST.CDS.13 and Carnobacterium_maltaromaticum_A41_bc85__testmultiplegenomes.RAST.CDS.4043 and (Carnobacterium_maltaromaticum_A41_bc85__testmultiplegenomes.RAST.CDS.1312 or Carnobacterium_maltaromaticum_A41_bc85__testmultiplegenomes.RAST.CDS.1313) and Carnobacterium_maltaromaticum_A41_bc85__testmultiplegenomes.RAST.CDS.1852 and Carnobacterium_maltaromaticum_A41_bc85__testmultiplegenomes.RAST.CDS.2697 and (Carnobacterium_maltaromaticum_A41_bc85__testmultiplegenomes.RAST.CDS.3985 or Carnobacterium_maltaromaticum_A41_bc85__testmultiplegenomes.RAST.CDS.3986) and Carnobacterium_maltaromaticum_A41_bc85__testmultiplegenomes.RAST.CDS.4001 and Carnobacterium_maltaromaticum_A41_bc85__testmultiplegenomes.RAST.CDS.4044 and (Carnobacterium_maltaromaticum_A41_bc85__testmultiplegenomes.RAST.CDS.1267 or Carnobacterium_maltaromaticum_A41_bc85__testmultiplegenomes.RAST.CDS.1268 or Carnobacterium_maltaromaticum_A41_bc85__testmultiplegenomes.RAST.CDS.1269) and Carnobacterium_maltaromaticum_A41_bc85__testmultiplegenomes.RAST.CDS.4069 and Carnobacterium_maltaromaticum_A41_bc85__testmultiplegenomes.RAST.CDS.3964 and Carnobacterium_maltaromaticum_A41_bc85__testmultiplegenomes.RAST.CDS.3988 and Carnobacterium_maltaromaticum_A41_bc85__testmultiplegenomes.RAST.CDS.1518 and Carnobacterium_maltaromaticum_A41_bc85__testmultiplegenomes.RAST.CDS.3976 and Carnobacterium_maltaromaticum_A41_bc85__testmultiplegenomes.RAST.CDS.3994 and Carnobacterium_maltaromaticum_A41_bc85__testmultiplegenomes.RAST.CDS.3977 and Carnobacterium_maltaromaticum_A41_bc85__testmultiplegenomes.RAST.CDS.2069 and (Carnobacterium_maltaromaticum_A41_bc85__testmultiplegenomes.RAST.CDS.2070 or Carnobacterium_maltaromaticum_A41_bc85__testmultiplegenomes.RAST.CDS.2071) and Carnobacterium_maltaromaticum_A41_bc85__testmultiplegenomes.RAST.CDS.1768 and Carnobacterium_maltaromaticum_A41_bc85__testmultiplegenomes.RAST.CDS.2113 and Carnobacterium_maltaromaticum_A41_bc85__testmultiplegenomes.RAST.CDS.1579 and Carnobacterium_maltaromaticum_A41_bc85__testmultiplegenomes.RAST.CDS.3991 and Carnobacterium_maltaromaticum_A41_bc85__testmultiplegenomes.RAST.CDS.3997 and (Carnobacterium_maltaromaticum_A41_bc85__testmultiplegenomes.RAST.CDS.2273 or Carnobacterium_maltaromaticum_A41_bc85__testmultiplegenomes.RAST.CDS.2272) and (Carnobacterium_maltaromaticum_A41_bc85__testmultiplegenomes.RAST.CDS.854 or Carnobacterium_maltaromaticum_A41_bc85__testmultiplegenomes.RAST.CDS.1362 or Carnobacterium_maltaromaticum_A41_bc85__testmultiplegenomes.RAST.CDS.1361) and Carnobacterium_maltaromaticum_A41_bc85__testmultiplegenomes.RAST.CDS.3983 and (Carnobacterium_maltaromaticum_A41_bc85__testmultiplegenomes.RAST.CDS.594 or Carnobacterium_maltaromaticum_A41_bc85__testmultiplegenomes.RAST.CDS.593) and (Carnobacterium_maltaromaticum_A41_bc85__testmultiplegenomes.RAST.CDS.2097 or Carnobacterium_maltaromaticum_A41_bc85__testmultiplegenomes.RAST.CDS.4009) and Carnobacterium_maltaromaticum_A41_bc85__testmultiplegenomes.RAST.CDS.4287 and Carnobacterium_maltaromaticum_A41_bc85__testmultiplegenomes.RAST.CDS.1366 and Carnobacterium_maltaromaticum_A41_bc85__testmultiplegenomes.RAST.CDS.2598 and Carnobacterium_maltaromaticum_A41_bc85__testmultiplegenomes.RAST.CDS.1365 and Carnobacterium_maltaromaticum_A41_bc85__testmultiplegenomes.RAST.CDS.4003 and Carnobacterium_maltaromaticum_A41_bc85__testmultiplegenomes.RAST.CDS.1744 and Carnobacterium_maltaromaticum_A41_bc85__testmultiplegenomes.RAST.CDS.2939 and Carnobacterium_maltaromaticum_A41_bc85__testmultiplegenomes.RAST.CDS.3974 and Carnobacterium_maltaromaticum_A41_bc85__testmultiplegenomes.RAST.CDS.3965 and Carnobacterium_maltaromaticum_A41_bc85__testmultiplegenomes.RAST.CDS.3996 and Carnobacterium_maltaromaticum_A41_bc85__testmultiplegenomes.RAST.CDS.8 and Carnobacterium_maltaromaticum_A41_bc85__testmultiplegenomes.RAST.CDS.3990 and Carnobacterium_maltaromaticum_A41_bc85__testmultiplegenomes.RAST.CDS.1670 and (Carnobacterium_maltaromaticum_A41_bc85__testmultiplegenomes.RAST.CDS.719 or Carnobacterium_maltaromaticum_A41_bc85__testmultiplegenomes.RAST.CDS.3989) and Carnobacterium_maltaromaticum_A41_bc85__testmultiplegenomes.RAST.CDS.4004 and Carnobacterium_maltaromaticum_A41_bc85__testmultiplegenomes.RAST.CDS.3998 and Carnobacterium_maltaromaticum_A41_bc85__testmultiplegenomes.RAST.CDS.3995 and Carnobacterium_maltaromaticum_A41_bc85__testmultiplegenomes.RAST.CDS.1655 and Carnobacterium_maltaromaticum_A41_bc85__testmultiplegenomes.RAST.CDS.262 and Carnobacterium_maltaromaticum_A41_bc85__testmultiplegenomes.RAST.CDS.3987 and (Carnobacterium_maltaromaticum_A41_bc85__testmultiplegenomes.RAST.CDS.1427 or Carnobacterium_maltaromaticum_A41_bc85__testmultiplegenomes.RAST.CDS.1426) and Carnobacterium_maltaromaticum_A41_bc85__testmultiplegenomes.RAST.CDS.3770 and Carnobacterium_maltaromaticum_A41_bc85__testmultiplegenomes.RAST.CDS.2942 and Carnobacterium_maltaromaticum_A41_bc85__testmultiplegenomes.RAST.CDS.3992 and Carnobacterium_maltaromaticum_A41_bc85__testmultiplegenomes.RAST.CDS.10 and Carnobacterium_maltaromaticum_A41_bc85__testmultiplegenomes.RAST.CDS.1504 and Carnobacterium_maltaromaticum_A41_bc85__testmultiplegenomes.RAST.CDS.3993 and Carnobacterium_maltaromaticum_A41_bc85__testmultiplegenomes.RAST.CDS.1736 and (Carnobacterium_maltaromaticum_A41_bc85__testmultiplegenomes.RAST.CDS.2419 or Carnobacterium_maltaromaticum_A41_bc85__testmultiplegenomes.RAST.CDS.718 or Carnobacterium_maltaromaticum_A41_bc85__testmultiplegenomes.RAST.CDS.4049) and Carnobacterium_maltaromaticum_A41_bc85__testmultiplegenomes.RAST.CDS.3251 and (Carnobacterium_maltaromaticum_A41_bc85__testmultiplegenomes.RAST.CDS.1763 or Carnobacterium_maltaromaticum_A41_bc85__testmultiplegenomes.RAST.CDS.1762) and (Carnobacterium_maltaromaticum_A41_bc85__testmultiplegenomes.RAST.CDS.4008 or Carnobacterium_maltaromaticum_A41_bc85__testmultiplegenomes.RAST.CDS.2096) and Carnobacterium_maltaromaticum_A41_bc85__testmultiplegenomes.RAST.CDS.2112 and Carnobacterium_maltaromaticum_A41_bc85__testmultiplegenomes.RAST.CDS.4071 and Carnobacterium_maltaromaticum_A41_bc85__testmultiplegenomes.RAST.CDS.3978) or Carnobacterium_maltaromaticum_A41_bc85__testmultiplegenomes.RAST.CDS.583 or Carnobacterium_maltaromaticum_A41_bc85__testmultiplegenomes.RAST.CDS.1602 or Carnobacterium_maltaromaticum_A41_bc85__testmultiplegenomes.RAST.CDS.4045 or (Carnobacterium_maltaromaticum_A41_bc85__testmultiplegenomes.RAST.CDS.4041 or Carnobacterium_maltaromaticum_A41_bc85__testmultiplegenomes.RAST.CDS.4042).